One subsystem of 1579.0 (lanl/friendlyNets), a genome-scale metabolic model of Lactobacillus acidophilus: 3 reactions.
The model file names no subsystems; reactions are grouped by the subsystem or pathway that their identifiers have in BiGG, VMH, KEGG or MetaCyc, so a group may be only a fragment of its pathway.

1. 1,4-dihydroxy-2-naphthoate octaprenyltransferase, EC 2.5.1.74
   1-4-Dihydroxy-2-naphthoate + Farnesylfarnesylgeraniol -> 2-Demethylmenaquinol 8 + CO2 + PPi  (cytosol)

2. S-adenosylmethione:2-demthylmenaquinole methyltransferase (menaquinone 8), EC 2.1.1.163
   S-Adenosyl-L-methionine + 2-Demethylmenaquinol 8 -> S-Adenosyl-homocysteine + H+ + Menaquinol 8  (cytosol)

3. 5-demethylubiquinone-8 methyltransferase, EC 2.1.1.64
   S-Adenosyl-L-methionine + 2-Octaprenyl-3-methyl-5-hydroxy-6-methoxy-1,4-benzoquinone -> S-Adenosyl-homocysteine + H+ + Ubiquinol-8  (cytosol)

Subsystem: superpathway of chorismate metabolism